# Cardiolipin Biosynthesis CL(i-12:0/i-24:0/i-20:0/i-16:0) (SMP0054876, PW055784)

Organism: Homo sapiens
Category: Disease

## Reactions and transport
1. NADH + Dihydroxyacetone phosphate + Hydrogen Ion => NAD + Glycerol 3-phosphate; enzyme: Glycerol-3-phosphate dehydrogenase [NAD(+)], cytoplasmic (GPD1)
2. Isododecanoyl-CoA + Glycerol 3-phosphate => Coenzyme A + LPA(i-12:0/0:0); enzyme: Glycerol-3-phosphate acyltransferase 1, mitochondrial (GPAM)
3. LPA(i-12:0/0:0) + Isotetracosanoyl-CoA => Coenzyme A + PA(i-12:0/i-24:0); enzyme: 1-acyl-sn-glycerol-3-phosphate acyltransferase epsilon (AGPAT5)
4. PA(i-12:0/i-24:0) + Cytidine triphosphate => CDP-DG(i-12:0/i-24:0) + Pyrophosphate; enzyme: Phosphatidate cytidylyltransferase 2 (CDS2); EC 2.7.7.41
5. CDP-DG(i-12:0/i-24:0) + Glycerol 3-phosphate => Cytidine monophosphate + PGP(i-12:0/i-24:0); enzyme: CDP-diacylglycerol--glycerol-3-phosphate 3-phosphatidyltransferase, mitochondrial (PGS1); EC 2.7.8.5
6. Water + PGP(i-12:0/i-24:0) => PG(i-12:0/i-24:0) + Phosphate; enzyme: Phosphatidylglycerophosphatase and protein-tyrosine phosphatase 1 (PTPMT1)
7. PG(i-12:0/i-24:0) + CDP-DG(i-20:0/i-16:0) => CL(i-12:0/i-24:0/i-20:0/i-16:0) + Cytidine monophosphate; enzyme: Cardiolipin synthase (CRLS1)

## Linked pathways
Glycolysis via Dihydroxyacetone phosphate

## Proteins
Phosphatidate cytidylyltransferase 2 (CDS2, O95674); Cardiolipin synthase (CRLS1, Q9UJA2); CDP-diacylglycerol--glycerol-3-phosphate 3-phosphatidyltransferase, mitochondrial (PGS1, Q32NB8); Glycerol-3-phosphate acyltransferase 1, mitochondrial (GPAM, Q9HCL2); Glycerol-3-phosphate dehydrogenase [NAD(+)], cytoplasmic (GPD1, P21695); Phosphatidylglycerophosphatase and protein-tyrosine phosphatase 1 (PTPMT1, Q8WUK0); 1-acyl-sn-glycerol-3-phosphate acyltransferase epsilon (AGPAT5, Q9NUQ2)

## Metabolites
CDP-DG(i-12:0/i-24:0); CDP-DG(i-20:0/i-16:0); CL(i-12:0/i-24:0/i-20:0/i-16:0); Coenzyme A; Cytidine monophosphate; Cytidine triphosphate; Dihydroxyacetone phosphate; Glycerol 3-phosphate; Hydrogen Ion; Isododecanoyl-CoA; Isotetracosanoyl-CoA; LPA(i-12:0/0:0); NAD; NADH; PA(i-12:0/i-24:0); PG(i-12:0/i-24:0); PGP(i-12:0/i-24:0); Phosphate; Pyrophosphate; Water

## Summary
Cardiolipin (CL) is an important component of the inner mitochondrial membrane where it constitutes about 20% of the total lipid composition. It is essential for the optimal function of numerous enzymes that are involved in mitochondrial energy metabolism. (Wikipedia) Cardiolipin biosynthesis occurs mainly in the mitochondria, but there also exists an alternative synthesis route for CDP-diacylglycerol that takes place in the endoplasmic reticulum. This second route may supplement this pathway. All membrane-localized enzymes are coloured dark green in the image. First, dihydroxyacetone phosphate (or glycerone phosphate) from glycolysis is used by the cytosolic enzyme glycerol-3-phosphate dehydrogenase [NAD(+)] to synthesize sn-glycerol 3-phosphate. Second, the mitochondrial outer membrane enzyme glycerol-3-phosphate acyltransferase esterifies an acyl-group to the sn-1 position of sn-glycerol 3-phosphate to form 1-acyl-sn-glycerol 3-phosphate (lysophosphatidic acid or LPA). Third, the enzyme 1-acyl-sn-glycerol-3-phosphate acyltransferase converts LPA into phosphatidic acid (PA or 1,2-diacyl-sn-glycerol 3-phosphate) by esterifying an acyl-group to the sn-2 position of the glycerol backbone. PA is then transferred to the inner mitochondrial membrane to continue cardiolipin synthesis. Fourth, magnesium-dependent phosphatidate cytidylyltransferase catalyzes the conversion of PA into CDP-diacylglycerol. Fifth, CDP-diacylglycerol--glycerol-3-phosphate 3-phosphatidyltransferase synthesizes phosphatidylglycerophosphate (PGP). Sixth, phosphatidylglycerophosphatase and protein-tyrosine phosphatase dephosphorylates PGP to form phosphatidylglycerol (PG). Last, cardiolipin synthase catalyzes the synthesis of cardiolipin by transferring a phosphatidyl group from a second CDP-diacylglycerol to PG. It requires a divalent metal cation cofactor. Newly synthesized cardiolipins undergo remodeling, a process carried out by the enzyme tafazzin. A mutated tafazzin gene disrupts this post-synthetic remodeling and causes Barth syndrome (BTHS), an X-linked human disease (PMID: 16973164). BTHS patients seem to lack acyl specificity and consequently, many potential cardiolipin species can exist (PMID: 16226238).

## References
PMID 16678169, PMID 21173190, PMID 22409430, PMID 18238778, PMID 16460752, PMID 24549054, PMID 7772607, PMID 14702039, PMID 17974005